Phosphonate and phosphinate metabolism in Xanthomonas axonopodis pv. citri (strain 306)
Subsystem of Path2Models BMID000000141738, a genome-scale metabolic model of Xanthomonas axonopodis pv. citri (strain 306). It holds 2 reactions and 3 genes.
The model assigns no subsystems; reactions are grouped by the KEGG pathway of their KEGG reaction, so a group may be only a fragment of its pathway. Arrows are two-way because the pipeline did not curate directions.

reaction | equation | compartment | EC | gene rule | PMID
MNXR6705_i: Phosphonoacetate phosphonohydrolase | H2O + hydrogen phosphonatoacetate(2-) <-> H(+) + acetate + phosphate | intracellular | 3.11.1.2 | XAC1360 | -
MNXR18463_i: acetyl-CoA:demethylphosphinothricin N-acetyltransferase | H(+) + CoA + N-acetyl demethylphosphinothricin <-> acetyl-CoA(4-) + demethyl-phosphinothricin | intracellular | 2.3.1.- | XAC2304 or XAC3791 | -

Genes: XAC1360, XAC2304, XAC3791